One subsystem of Lactobacillus_SEED_model (SizheQiu/LbPtEPS), a genome-scale metabolic model of an organism or community that the file does not name: 5 reactions and 12 genes.
The model file names no subsystems; reactions are grouped by the subsystem or pathway that their identifiers have in BiGG, VMH, KEGG or MetaCyc, so a group may be only a fragment of its pathway.

- 2-Hydroxyhepta-2,4-dienedioate => 2-Oxohept-3-enedioate in the cytosol_0. rxn02885 (EC 5.3.2.M1, 5.3.3.-), encoded by 1_744.
- NADH + O2 + H+ + 3-Hydroxyphenylacetate => H2O + NAD + Homoprotocatechuate in the cytosol_0. 3-Hydroxyphenylacetate,NADH:oxygen oxidoreductase (3-hydroxylating) (EC 1.14.13.3, 1.14.14.9), encoded by 1_61.
- O2 + 2 p-hydroxyphenylpyruvate <=> 2 CO2 + 2 4-Hydroxyphenylacetate in the cytosol_0. 4-Hydroxyphenylpyruvate:oxygen oxidoreductase (decarboxylating) (EC 1.2.3.13), encoded by 1_660 or 1_3041 or 1_662 or 1_2209 or 1_3043.
- NADH + O2 + H+ + 4-Hydroxyphenylacetate => H2O + NAD + Homoprotocatechuate in the cytosol_0. 4-hydroxyphenylacetate,NADH:oxygen oxidoreductase (3-hydroxylating) (EC 1.14.13.3, 1.14.14.9), encoded by 1_61.
- NAD + 3,4-Dihydroxyphenylethyleneglycol <=> NADH + H+ + 3,4-Dihydroxymandelaldehyde in the cytosol_0. 3,4-Dihydroxyphenylethyleneglycol:NAD+ oxidoreductase (EC 1.1.1.1), encoded by 1_2565 or 1_2411 or 1_282 or 1_3110 or 1_1426.

Subsystem: Tyrosine metabolism